Gut microbiome atlas model msp_0357, a genome-scale metabolic model of [Clostridium] sp. CAG:169 (metagenomic species pangenome msp_0357): subsystems with one or two reactions
The model file names no subsystems; reactions are grouped by the subsystem or pathway that their identifiers have in BiGG, VMH, KEGG or MetaCyc, so a group may be only a fragment of its pathway.

(aminomethyl)phosphonate degradation
- H2O + PPi => 2 Phosphate + 2 H+ in the cytosol. Pyrophosphate phosphohydrolase (EC 3.6.1.1), no gene assigned.

Nitrogen metabolism
- NADH + 2 H+ + Hydroxylamine => H2O + NAD + NH3 in the cytosol. Ammonia:(acceptor) oxidoreductase (EC 1.7.1.10, 1.7.99.1), no gene assigned.
- ADP + Carbamoylphosphate => ATP + H+ + Carbamate in the cytosol. ATP:carbamate phosphotransferase (EC 2.7.2.2), no gene assigned.

pyruvate fermentation to acetate and lactate I
- NAD + CoA + Pyruvate => NADH + CO2 + Acetyl-CoA in the cytosol. pyruvate:NAD+ 2-oxidoreductase (CoA-acetylating) (EC 1.2.4.1, 1.8.1.4, 2.3.1.12, 1.2.1.51), no gene assigned.

C5-Branched dibasic acid metabolism
- L-threo-3-Methylaspartate <=> L-Glutamate in the cytosol. L-threo-3-Methylaspartate carboxy-aminomethylmutase (EC 5.4.99.1), no gene assigned.
- L-threo-3-Methylaspartate <=> NH3 + Mesaconate in the cytosol. L-threo-3-Methylaspartate ammonia-lyase (EC 4.3.1.2), no gene assigned.

Carbon fixation pathways in prokaryotes
- Acetyl-CoA + Oxaloacetate => (3S)-Citryl-CoA in the cytosol. (3S)-Citryl-CoA oxaloacetate-lyase (EC 4.1.3.34), no gene assigned.

D-Alanine metabolism
- L-Alanine <=> D-Alanine in the cytosol. L-Alanine racemase (EC 5.1.1.1), no gene assigned.
- ATP + 2 D-Alanine => ADP + Phosphate + H+ + Ala-Ala in the cytosol. D-AlanineD-Alanine ligase (ADP-forming) (EC 6.3.2.4), no gene assigned.

Synthesis and degradation of ketone bodies
- HMG-CoA <=> Acetyl-CoA + Acetoacetate in the cytosol. (S)-3-Hydroxy-3-methylglutaryl-CoA acetoacetate-lyase (EC 4.1.3.4), no gene assigned.
- Succinyl-CoA + Acetoacetate <=> Succinate + Acetoacetyl-CoA in the cytosol. Succinyl-CoA:3-oxo-acid CoA-transferase (EC 2.8.3.5), no gene assigned.

Lysine degradation
- L-Lysine + H+ => CO2 + Cadaverine in the cytosol. L-Lysine carboxy-lyase (EC 4.1.1.18), no gene assigned.
- Glycine + 4-Trimethylammoniobutanal <=> 3-Hydroxy-N6,N6,N6-trimethyl-L-lysine in the cytosol. 5,10-Methylenetetrahydrofolate:glycine hydroxymethyltransferase (EC 2.1.2.1, 4.1.2.-), no gene assigned.

Sulfur metabolism
- H2O + 3-phosphoadenylylsulfate => Phosphate + H+ + APS in the cytosol. 3'-Phospho-5'-adenylyl sulfate 3'(2')-phosphohydrolase (EC 3.1.3.7), no gene assigned.
- H2O + O2 + Sulfite => H2O2 + Sulfate + H+ in the cytosol. Sulfite:oxygen oxidoreductase (EC 1.8.3.1), no gene assigned.

S-methyl-5-thio-alpha-D-ribose 1-phosphate degradation II
- MTTL + O-Acetyl-L-homoserine => Acetate + L-Methionine + H+ in the cytosol. O-Acetyl-L-homoserine acetate-lyase (adding methanethiol) (EC 2.5.1.49, 4.2.99.10), no gene assigned.

Carbon fixation in photosynthetic organisms
- D-fructose-6-phosphate + Glyceraldehyde3-phosphate <=> D-Xylulose5-phosphate + D-Erythrose4-phosphate in the cytosol. D-Fructose 6-phosphate:D-glyceraldehyde-3-phosphate glycolaldehyde (EC 2.2.1.1), no gene assigned.
- Sedoheptulose 1,7-bisphosphate <=> Glycerone-phosphate + D-Erythrose4-phosphate in the cytosol. Sedoheptulose 1,7-bisphosphate D-glyceraldehyde-3-phosphate-lyase (EC 4.1.2.13), no gene assigned.

Biotin metabolism
- PPi + Biotinyl-5-AMP => ATP + H+ + BIOT in the cytosol. Biotin:CoA ligase (AMP-forming) (EC 6.2.1.11, 6.3.4.9, 6.3.4.10, 6.3.4.11, 6.3.4.15), no gene assigned.
- Biotinyl-5-AMP + Apo-[carboxylase] => AMP + Holo-[carboxylase] in the cytosol. Biotinyl-5'-AMP:apo-[carboxylase] ligase (AMP-forming) (EC 6.3.4.9, 6.3.4.10, 6.3.4.11, 6.3.4.15), no gene assigned.

Fatty acid elongation
- CoA + 3-Oxohexanoyl-CoA => Acetyl-CoA + Butyryl-CoA in the cytosol. Acetyl-CoA:acetyl-CoA C-acetyltransferase (EC 2.3.1.9, 2.3.1.16), no gene assigned.

Inositol phosphate metabolism
- H2O + Inositol 1-phosphate => Phosphate + H+ + L-Inositol in the cytosol. myo-Inositol 1-phosphate phosphahydrolase (EC 3.1.3.25), no gene assigned.
- H2O + Inositol 4-phosphate => Phosphate + H+ + L-Inositol in the cytosol. myo-Inositol 4-phosphate phosphahydrolase (EC 3.1.3.25), no gene assigned.

Valine, leucine and isoleucine biosynthesis
- H2O + Acetyl-CoA + 3-Methyl-2-oxobutanoate => CoA + H+ + 2-Isopropylmalate in the cytosol. 3-Carboxy-3-hydroxy-4-methylpentanoate 3-methyl-2-oxobutanoate-lyase (EC 2.3.3.13, 4.1.3.12), no gene assigned.
- Pyruvate + H+ + 2-Oxobutyrate => CO2 + 2-Aceto-2-hydroxybutanoate in the cytosol. 2-aceto-2-hydroxybutanoate synthase (EC 4.1.3.18), no gene assigned.

superpathway of (Kdo)2-lipid A biosynthesis
- D-Arabinose5-phosphate <=> D-Ribulose5-phosphate in the cytosol. D-Arabinose-5-phosphate ketol-isomerase (EC 5.3.1.13), no gene assigned.

succinoglycan biosynthesis
- UDP-galactose + Undecaprenylphosphate <=> UMP + alpha-D-Galactosyl-diphosphoundecaprenol in the cytosol. UDP galactose:undecaprenyl-phosphate galactose phosphotransferase (EC 2.7.8.6), no gene assigned.

L-idonate degradation
- NADH + H+ + 5-Dehydrogluconate => NAD + GLCN in the cytosol. D-Gluconate:NAD+ 5-oxidoreductase (EC 1.1.1.69), no gene assigned.
- NADPH + H+ + 5-Dehydrogluconate => NADP + GLCN in the cytosol. D-Gluconate:NADP+ 5-oxidoreductase (EC 1.1.1.69), no gene assigned.

sedoheptulose bisphosphate bypass
- ATP + Sedoheptulose7-phosphate => ADP + Sedoheptulose 1,7-bisphosphate in the cytosol. ATP:Sedoheptulose 7-phosphate 1-phosphotransferase (EC 2.7.1.11), no gene assigned.

L-lysine biosynthesis I
- Pyruvate + L-Aspartate4-semialdehyde => 2 H2O + H+ + Dihydrodipicolinate in the cytosol. L-Aspartate-4-semialdehyde hydro-lyase (adding pyruvate and (EC 4.2.1.52), no gene assigned.

Cyanoamino acid metabolism
- H2O + (R)-Amygdalin => D-Glucose + (R)-Prunasin in the cytosol. amygdalin beta-glucosidase (EC 3.2.1.117), no gene assigned.
- H2O + (R)-Prunasin => D-Glucose + Mandelonitrile in the cytosol. (R)-Prunasin beta-D-glucohydrolase (EC 3.2.1.118), no gene assigned.

Tyrosine metabolism
- ATP + CoA + H+ + 4-Hydroxyphenylacetate => PPi + AMP + 4-Hydroxyphenylacetyl-CoA in the cytosol. 4-Hydroxyphenylacetate:CoA ligase (AMP-forming) (EC 6.2.1.30, 6.2.1.-), no gene assigned.
- NADH + H+ + 3,4-Dihydroxymandelaldehyde => NAD + 3,4-Dihydroxyphenylethyleneglycol in the cytosol. 3,4-Dihydroxyphenylethyleneglycol:NAD+ oxidoreductase (EC 1.1.1.1), no gene assigned.

glycocholate metabolism (bacteria)
- NADH + H+ + 3alpha,12alpha-Dihydroxy-7-oxo-5beta-cholanate => NAD + Cholate in the cytosol. 3alpha,7alpha,12alpha-Trihydroxy-5beta-cholanate:NAD+ (EC 1.1.1.159), no gene assigned.

phenylmercury acetate degradation
- NADP + Hg => NADPH + H+ + Hg2+ in the cytosol. Hg:NADP+ oxidoreductase (EC 1.16.1.1), no gene assigned.

Tryptophan metabolism
- H2O + Indole-3-acetamide => NH3 + Indoleacetate in the cytosol. Indole-3-acetamide amidohydrolase (EC 3.5.1.4), no gene assigned.
- 4 O2 + 2 3-Hydroxyanthranilate => 2 H2O2 + 2 O2- + Cinnavalininate in the cytosol. Hydorogen-peroxide:hydrogen-peroxide oxidoreductase (EC 1.11.1.6), no gene assigned.

Valine, leucine and isoleucine degradation
- FADH2 + Dimethylacryloyl-CoA => FAD + Isovaleryl-CoA in the cytosol. 3-Methylbutanoyl-CoA:(acceptor) 2,3-oxidoreductase (EC 1.3.99.3, 1.3.99.10), no gene assigned.

D-Arginine and D-ornithine metabolism
- H2O + NADP + 2,4-Diaminopentanoate <=> NADPH + NH3 + H+ + 2-Amino-4-oxopentanoate in the cytosol. D-threo-2,4-diaminopentanoate:NADP+ oxidoreductase(phosphorylating) (EC 1.2.1.12, 1.4.1.12), no gene assigned.

Lipopolysaccharide biosynthesis
- H2O + UDP-3-O-(beta-hydroxymyristoyl)-N-acetylglucosamine => Acetate + UDP-3-O-(beta-hydroxymyristoyl)-D-glucosamine in the cytosol. UDP-3-O-acetylglucosamine deacetylase (EC 3.5.1.-), no gene assigned.
- Sedoheptulose7-phosphate <=> D-Glycero-D-manno-heptose7-phosphate in the cytosol. sedoheptulose 7-phosphate isomerase (EC 5.-.-.-), no gene assigned.

lactose degradation II
- H2O + 3-Ketolactose => beta-D-Glucose + 3-Keto-beta-D-galactose in the cytosol. 3-Ketolactose galactohydrolase (EC 3.2.1.23), no gene assigned.

Polycyclic aromatic hydrocarbon degradation
- NAD + Phthalate-4,5-cis-dihydrodiol => NADH + H+ + 4,5-Dihydroxyphthalate in the cytosol. cis-4,5-dihydroxycyclohexa-1(6),2-diene-1,2-dicarboxylate:NAD+ (EC 1.3.1.64), no gene assigned.

Chlorocyclohexane and chlorobenzene degradation
- H2O + Chloroacetic acid <=> H+ + Cl- + Glycolate in the cytosol. Chloroacetic acid halidohydrolase (EC 3.8.1.2, 3.8.1.3), no gene assigned.

Styrene degradation
- H2O + Acrylamide => NH3 + Acrylate in the cytosol. AMID5 (EC 3.5.1.4), no gene assigned.

poly(ribitol phosphate) wall teichoic acid biosynthesis I (B. subtilis)
- UDP-N-acetyl-D-mannosamine + Undecaprenyl diphospho N-acetyl-glucosamine <=> UDP + N-Acetyl-beta-D-mannosaminyl-1,4-N-acetyl-D- glucosaminyldiphosphoundecaprenol in the cytosol. UDP-N-acetyl-D-mannosamine:N-acetyl-beta-D- (EC 2.4.1.187), no gene assigned.

Butirosin and neomycin biosynthesis
- NADH + FMN + H+ => NAD + FMNH2 in the cytosol. FMNH2:NAD+ oxidoreductase (EC 1.5.1.29), no gene assigned.
- NADPH + FMN + H+ => NADP + FMNH2 in the cytosol. FMNH2:NADP+ oxidoreductase (EC 1.5.1.29), no gene assigned.

Isoflavonoid biosynthesis
- NADPH + H+ + 2'-Hydroformononetin <=> NADP + Vestitone in the cytosol. vestitone:NADP+ oxidoreductase (EC 1.3.1.45), no gene assigned.

Biosynthesis of ansamycins
- ribose-5-phosphate + Aminofructose 6-phosphate => Sedoheptulose7-phosphate + Iminoerythrose 4-phosphate in the cytosol. sedoheptulose-7-phosphate:D-glyceraldehyde-3-phosphate (EC 2.2.1.1), no gene assigned.

Naphthalene degradation
- NADH + H+ + 1-Naphthaldehyde => NAD + 1-Naphthalenemethanol in the cytosol. alcohol:NAD+ oxidoreductase (EC 1.1.1.1), no gene assigned.
- NADH + H+ + 2-Naphthaldehyde => NAD + (2-Naphthyl)methanol in the cytosol. alcohol:NAD+ oxidoreductase (EC 1.1.1.1), no gene assigned.

Caprolactam degradation
- FADH2 + 5-Carboxy-2-pentenoyl-CoA => FAD + Adipyl-CoA in the cytosol. dicarboxylate acyl-coa dehydrogenase (c6:0) (EC 1.3.99.-), no gene assigned.

Metabolism of xenobiotics by cytochrome P450
- NADP + 1,2-Dihydronaphthalene-1,2-diol => NADPH + H+ + 1,2-Naphthalenediol in the cytosol. 1,2-Dihydronaphthalene-1,2-diol dehydrogenase (EC 1.3.1.20), no gene assigned.

adenosylcobalamin biosynthesis II (aerobic)
- S-Adenosyl-homocysteine + H+ + Precorrin 2 => S-Adenosyl-L-methionine + Precorrin 1 in the cytosol. S-adenosyl-L-methionine:precorrin-1 C-methyltransferase (EC 2.1.1.107), no gene assigned.
- S-Adenosyl-homocysteine + H+ + Precorrin 1 => S-Adenosyl-L-methionine + UroporphyrinogenIII in the cytosol. S-adenosyl-L-methionine:uroporphyrinogen-III C-methyltransferase (EC 2.1.1.107), no gene assigned.

glycine betaine biosynthesis IV (from glycine)
- S-Adenosyl-L-methionine + Sarcosine => S-Adenosyl-homocysteine + H+ + Dimethylglycine in the cytosol. S-adenosyl-L-methionine:sarcosine N-methyltransferase (EC 2.1.1.156, 2.1.1.157), no gene assigned.
- S-Adenosyl-homocysteine + H+ + BET => S-Adenosyl-L-methionine + Dimethylglycine in the cytosol. S-adenosyl-L-methionine:N,N-dimethylglycine N-methyltransferase (EC 2.1.1.157), no gene assigned.

long-chain fatty acid activation
- ATP + CoA + H+ + Myristic acid => PPi + AMP + Myristoyl-CoA in the cytosol. fatty-acid--CoA ligase (tetradecanoate) (EC 6.2.1.3), no gene assigned.

N-Glycan biosynthesis
- GDP-mannose + Dolichyl phosphate <=> GDP + Dolichyl phosphate D-mannose in the cytosol. GDPmannose:dolichyl-phosphate O-beta-D-mannosyltransferase (EC 2.4.1.83), no gene assigned.

S-adenosyl-L-methionine cycle I
- S-Ribosylhomocysteine => Homocysteine + 4-5-dihydroxy-2-3-pentanedione in the cytosol. S-(5-deoxy-D-ribos-5-yl)-L-homocysteine homocysteine-lyase (EC 4.4.1.21), no gene assigned.

Ether lipid metabolism
- Acyl-CoA + 1-Alkyl-sn-glycero-3-phosphate => CoA + 2-Acyl-1-alkyl-sn-glycero-3-phosphate in the cytosol. Acetyl-CoA:1-alkyl-sn-glycero-3-phosphate 2-O-acetyltransferase (EC 2.3.1.51), no gene assigned.

Glycosphingolipid biosynthesis - ganglio series
- H2O + GM2 => N-Acetyl-D-chondrosamine + GM3 in the cytosol. N-Acetyl-D-galactosaminyl-(N-acetylneuraminyl)-D-galactosyl-D- (EC 3.2.1.52), no gene assigned.

arsenate detoxification I (glutaredoxin)
- S-Adenosyl-L-methionine + Methylarsonite <=> S-Adenosyl-homocysteine + 2 H+ + Cacodylate in the cytosol. S-adenosyl-L-methionine:methylarsonite As-methyltransferase (EC 2.1.1.137), no gene assigned.

Penicillin and cephalosporin biosynthesis
- H2O + Penam => H+ + Penicilloic acid in the cytosol. Penicillin hydrolase (EC 3.5.2.6), no gene assigned.

UREA CYCLE
- 2 ATP + NH3 + H2CO3 => 2 ADP + Phosphate + H+ + Carbamoylphosphate in the cytosol. rxn07456 (EC 6.3.5.5), no gene assigned.

vancomycin resistance I
- H2O + Ala-Ala <=> 2 D-Alanine in the cytosol. D-Ala-D-Ala dipeptidase (EC 3.4.13.22, 3.4.17.14), no gene assigned.

Biosynthesis of unsaturated fatty acids
- NADPH + H+ + 3-Oxostearoyl-CoA => NADP + 3-Hydroxystearoyl-CoA in the cytosol. rxn07573 (EC 1.1.1.-), no gene assigned.

Lipoic acid metabolism
- ATP + H+ + Lipoate <=> PPi + Lipoyl-AMP in the cytosol. ATP:lipoate adenylyltransferase (EC 2.7.7.63), no gene assigned.
- Lipoyl-AMP + Apoprotein => AMP + H+ + Protein N6-(lipoyl)lysine in the cytosol. rxn07585 (EC 2.7.7.63), no gene assigned.

superpathway of cytosolic glycolysis (plants), pyruvate dehydrogenase and TCA cycle
- NAD + CoA + 2-Oxoglutarate => NADH + CO2 + Succinyl-CoA in the cytosol. 2-Oxogluterate dehydrogenase (EC 1.2.4.2, 1.8.1.4, 2.3.1.61), no gene assigned.

superpathway of fatty acid biosynthesis II (plant)
- NADH + H+ + (2E)-Hexadecenoyl-[acp] => NAD + Palmitoyl-ACP in the cytosol. enoyl-[acyl-carrier-protein] reductase (NADH) (n-C16:0) (EC 1.3.1.9), no gene assigned.

superpathway of methylglyoxal degradation
- D-Lactate + Ubiquinone-8 => Pyruvate + Ubiquinol-8 in the cytosol. D-lactate dehydrogenase (EC 1.1.2.4), no gene assigned.

spermine and spermidine degradation I
- Acetyl-CoA + Spermidine => CoA + H+ + N1-Acetylspermidine in the cytosol. Spermidine acetyltransferase (EC 2.3.1.57), no gene assigned.

Xylene degradation
- NAD + CoA + Propanal => NADH + H+ + Propionyl-CoA in the cytosol. methylmalonate-semialdehyde dehydrogenase (propanol) (EC 1.2.1.27), no gene assigned.

superpathway of phospholipid biosynthesis I (bacteria)
- Glycerol-3-phosphate + strcoa => CoA + 1-octadecanoyl-sn-glycerol 3-phosphate in the cytosol. stearoyl-glycerol-3-phosphate O-acyltransferase (EC 2.3.1.15), no gene assigned.

Flavone and flavonol biosynthesis
- H2O + Luteolin 7-O-[beta-D-glucuronosyl-(1->2)-beta-D-glucuronide]-4'-O-beta-D- glucuronide => Glucuronate + Luteolin 7-O-beta-D-diglucuronide in the cytosol. beta-D-glucuronoside glucuronosohydrolase (EC 3.2.1.31), no gene assigned.

Chloroalkane and chloroalkene degradation
- NAD + trans-3-Chloro-2-propene-1-ol <=> NADH + H+ + 3-Chloroallyl aldehyde in the cytosol. trans-3-Chloro-2-propene-1-ol:NAD+ oxidoreductase (EC 1.1.1.1), no gene assigned.
- NAD + cis-3-Chloro-2-propene-1-ol <=> NADH + H+ + cis-3-Chloroallyl aldehyde in the cytosol. cis-3-Chloro-2-propene-1-ol:NAD+ oxidoreductase (EC 1.1.1.1), no gene assigned.

ATP biosynthesis
- ADP [cytosol] + Phosphate [cytosol] + 4 H+ [extracellularC] => H2O [cytosol] + ATP [cytosol] + 3 H+ [cytosol]. ATP synthase (four protons for one ATP) (periplasm) (EC 3.6.3.14, 7.1.2.2), no gene assigned.

L-leucine degradation I
- ADP + Phosphate + Isovaleryl-CoA => ATP + CoA + Isovaleric acid in the cytosol. 4-Methyl-2-oxopentanoate:NAD+ oxidoreductase (EC 1.2.1.25), no gene assigned.